Tryptophan metabolism in Lacticaseibacillus rhamnosus
Subsystem of Lactobacillus rhamnosus strain 943_LRHA (Tjmoutinho/Lactobacillus), a genome-scale metabolic model of Lacticaseibacillus rhamnosus. It holds 4 reactions and 3 genes.
The model file names no subsystems; reactions are grouped by the subsystem or pathway that their identifiers have in BiGG, VMH, KEGG or MetaCyc, so a group may be only a fragment of its pathway.

- H2O + NADP + 5-(2'-Formylethyl)-4,6-dihydroxypicolinate <=> NADPH + 2 H+ + 5-(2'-Carboxyethyl)-4,6-dihydroxypicolinate in the cytosol. rxn03366 (EC 1.2.1.-), encoded by 47715__SBML_DOTvSBML_DOT__peg_._1014.
- H2O + NAD + 5-(2'-Formylethyl)-4,6-dihydroxypicolinate <=> NADH + 2 H+ + 5-(2'-Carboxyethyl)-4,6-dihydroxypicolinate in the cytosol. rxn03365 (EC 1.2.1.-), encoded by 47715__SBML_DOTvSBML_DOT__peg_._1014.
- NAD + CoA + H+ + 2-Oxoadipate <=> NADH + CO2 + Glutaryl-CoA in the cytosol. 2-oxoadipate dehydrogenase complex (EC 1.2.4.2, 1.8.1.4, 2.3.1.61), encoded by 47715__SBML_DOTvSBML_DOT__peg_._2540.
- H2O + Indole-3-acetamide => NH3 + Indoleacetate in the cytosol. Indole-3-acetamide amidohydrolase (EC 3.5.1.4), encoded by 47715__SBML_DOTvSBML_DOT__peg_._2463.